One subsystem of AGORA2 Staphylococcus aureus B40950, a genome-scale metabolic model of Staphylococcus aureus B40950, version 2.01: 157 reactions and 22 genes (part 2 of 2).

- 1-isopentadecanoyl-sn-glycerol 3-phosphate (13-methyl-tetradecanoyl, iso-C15) + fa3coa,Iso-C15:0 CoA Isopentadecanoyl-CoA → Coenzyme A + proton + 1,2-diisopentadecanoyl-sn-glycerol 3-phosphate (13-methyl-tetradecanoyl, iso-C15) in the cytosol. isopentadecanoyl-1-acylglycerol-3-phosphate O-acyltransferase (EC 2.3.1.51), encoded by U1I_RS12040. MetaNetX MNXR28674.
- CTP + proton + 1,2-diisopentadecanoyl-sn-glycerol 3-phosphate (13-methyl-tetradecanoyl, iso-C15) → CDP-1,2-diisopentadecanoylglycerol (13-methyl-tetradecanoyl, iso-C15) + Diphosphate in the cytosol. isopentadecanoyl-phosphatidate cytidylyltransferase (EC 2.7.7.41), encoded by U1I_RS09780. MetaNetX MNXR80504.
- CDP-1,2-diisopentadecanoylglycerol (13-methyl-tetradecanoyl, iso-C15) + Glycerol 3-phosphate → CMP + proton + Phosphatidylglycerophosphate (13-methyltetradecanoyl, iso-C15) in the cytosol. isopentadecanoyl-CDPdiacylglycerolsn-glycerol-3-phosphate 3-phosphatidyltransferase (EC 2.7.8.5), encoded by U1I_RS09890. MetaNetX MNXR28719.
- Glycerol 3-phosphate + proton + fa6coa,Iso-C16:0 CoA Isohexadecanoyl-CoA → 1-isohexadecanoyl-sn-glycerol 3-phosphate (14-methyl-pentadecanoyl, iso-C16) + Coenzyme A in the cytosol. isohexadecanoyl-glycerol-3-phosphate O-acyltransferase (EC 2.3.1.15), encoded by U1I_RS09615 and U1I_RS10240. MetaNetX MNXR28667.
- 1-isohexadecanoyl-sn-glycerol 3-phosphate (14-methyl-pentadecanoyl, iso-C16) + fa6coa,Iso-C16:0 CoA Isohexadecanoyl-CoA → Coenzyme A + proton + 1,2-diisohexadecanoyl-sn-glycerol 3-phosphate (14-methyl-pentadecanoyl, iso-C16) in the cytosol. isohexadecanoyl-1-acylglycerol-3-phosphate O-acyltransferase (EC 2.3.1.51), encoded by U1I_RS12040. MetaNetX MNXR28676.
- CTP + proton + 1,2-diisohexadecanoyl-sn-glycerol 3-phosphate (14-methyl-pentadecanoyl, iso-C16) → CDP-1,2-diisohexadecanoylglycerol (14-methyl-pentadecanoyl, iso-C16) + Diphosphate in the cytosol. isohexadecanoyl-phosphatidate cytidylyltransferase (EC 2.7.7.41), encoded by U1I_RS09780. MetaNetX MNXR80506.
- CDP-1,2-diisohexadecanoylglycerol (14-methyl-pentadecanoyl, iso-C16) + Glycerol 3-phosphate → CMP + proton + Phosphatidylglycerophosphate (14-methylpentadecanoyl, iso-C16) in the cytosol. isohexadecanoyl-CDPdiacylglycerolsn-glycerol-3-phosphate 3-phosphatidyltransferase (EC 2.7.8.5), encoded by U1I_RS09890. MetaNetX MNXR28721.
- Glycerol 3-phosphate + fa11coa, Iso-C17:0 CoA Isoheptadecanoyl-CoA → 1-isoheptadecanoyl-sn-glycerol 3-phosphate (15-methyl-hexadecanoyl, iso-C17) + Coenzyme A in the cytosol. isoheptadecanoyl-glycerol-3-phosphate O-acyltransferase (EC 2.3.1.15), encoded by U1I_RS10240 and U1I_RS09615. MetaNetX MNXR28662.
- 1-isoheptadecanoyl-sn-glycerol 3-phosphate (15-methyl-hexadecanoyl, iso-C17) + fa11coa, Iso-C17:0 CoA Isoheptadecanoyl-CoA → Coenzyme A + 1,2-diisoheptadecanoyl-sn-glycerol 3-phosphate (15-methyl-hexadecanoyl, iso-C17) in the cytosol. isoheptadecanoyl-1-acylglycerol-3-phosphate O-acyltransferase (EC 2.3.1.51), encoded by U1I_RS12040. MetaNetX MNXR28672.
- CTP + proton + 1,2-diisoheptadecanoyl-sn-glycerol 3-phosphate (15-methyl-hexadecanoyl, iso-C17) → CDP-1,2-diisoheptadecanoylglycerol (15-methyl-hexadecanoyl, iso-C17) + Diphosphate in the cytosol. isoheptadecanoyl-phosphatidate cytidylyltransferase (EC 2.7.7.41), encoded by U1I_RS09780. MetaNetX MNXR80501.
- CDP-1,2-diisoheptadecanoylglycerol (15-methyl-hexadecanoyl, iso-C17) + Glycerol 3-phosphate → CMP + proton + Phosphatidylglycerophosphate (15-methyl-hexadecanoyl, iso-C17) in the cytosol. isoheptadecanoyl-CDPdiacylglycerolsn-glycerol-3-phosphate 3-phosphatidyltransferase (EC 2.7.8.5), encoded by U1I_RS09890. MetaNetX MNXR28716.
- Water + Phosphatidylglycerophosphate (15-methyl-hexadecanoyl, iso-C17) → Phosphatidylglycerol (15-methyl-hexadecanoyl, iso-C17) + hydrogenphosphate in the cytosol. isoheptadecanoyl-Phosphatidylglycerophosphate phosphohydrolase (EC 3.1.3.27), no gene assigned. MetaNetX MNXR28722.
- CDP-1,2-diisoheptadecanoylglycerol (15-methyl-hexadecanoyl, iso-C17) + L-serine → CMP + proton + Phosphatidylserine (15-methyl-hexadecanoyl, iso-C17) in the cytosol. isoheptadecanoyl-CDPdiacylglycerol-serine O-phosphatidyltransferase (EC 2.7.8.8), no gene assigned. MetaNetX MNXR28683.
- proton + Phosphatidylserine (15-methyl-hexadecanoyl, iso-C17) → Carbon dioxide + Phosphatidylethanolamine (15-methyl-hexadecanoyl, iso-C17) in the cytosol. isoheptadecanoyl-phosphatidylserine decarboxylase (EC 4.1.1.65), no gene assigned. MetaNetX MNXR28689.
- CTP + Glycerol 3-phosphate + proton → CDPglycerol + Diphosphate in the cytosol. glycerol-3-phosphate cytidylyltransferase (EC 2.7.7.39), encoded by U1I_RS06825. MetaNetX MNXR99874.
- Glycerol 3-phosphate + Nicotinamide adenine dinucleotide ⇌ Dihydroxyacetone phosphate + proton + Nicotinamide adenine dinucleotide - reduced in the cytosol. Glycerol-3-Phosphate Dehydrogenase (NAD) (EC 1.1.1.94), encoded by U1I_RS10820. MetaNetX MNXR2438.
- Dihydroxyacetone phosphate + Water → glycerone + hydrogenphosphate in the cytosol. Alkaline Phosphatase (EC 3.1.3.1), encoded by U1I_RS16660. MetaNetX MNXR662.
- Glycerol 3-phosphate + Nicotinamide adenine dinucleotide phosphate → Dihydroxyacetone phosphate + proton + Nicotinamide adenine dinucleotide phosphate - reduced in the cytosol. glycerol-3-phosphate dehydrogenase (NADP) (EC 1.1.1.94), encoded by U1I_RS10820. Rhea 11099; KEGG R00844; MetaNetX MNXR99877.
- Glycerol 3-phosphate + Ubiquinone-8 → Dihydroxyacetone phosphate + Ubiquinol-8 in the cytosol. glycerol-3-phosphate dehydrogenase (ubiquinone-8) (EC 1.1.99.5), encoded by U1I_RS09975. MetaNetX MNXR69074.
- Glycerol 3-phosphate + Menaquinone 8 → Dihydroxyacetone phosphate + Menaquinol 8 in the cytosol. glycerol-3-phosphate dehydrogenase (menaquinone-8) (EC 1.1.99.5), encoded by U1I_RS09975. MetaNetX MNXR26706.
- 2-Demethylmenaquinone 8 + Glycerol 3-phosphate → 2-Demethylmenaquinol 8 + Dihydroxyacetone phosphate in the cytosol. glycerol-3-phosphate dehydrogenase (demethylmenaquinone-8) (EC 1.1.99.5), encoded by U1I_RS09975. MetaNetX MNXR69075.
- Flavin adenine dinucleotide oxidized + Glycerol 3-phosphate → Dihydroxyacetone phosphate + Flavin adenine dinucleotide reduced in the cytosol. glycerol 3 phosphate dehydrogenase FAD irreversible, encoded by U1I_RS09975.
- CDP-1,2-dioctadecanoylglycerol + L-serine → CMP + proton + phosphatidylserine (dioctadecanoyl, n-C18:0) in the cytosol. Phosphatidylserine syntase (n-C18:0) (EC 2.7.8.8), no gene assigned. MetaNetX MNXR69817.
- proton + phosphatidylserine (dioctadecanoyl, n-C18:0) → Carbon dioxide + phosphatidylethanolamine (dioctadecanoyl, n-C18:0) in the cytosol. Phosphatidylserine decarboxylase (n-C18:0) (EC 4.1.1.65), no gene assigned. MetaNetX MNXR69806.
- 1,2-Dianteisopentadecanoyl-sn-glycerol + UDPglucose ⇌ proton + Monoglucosyl-1,2 dianteisopentadecanoylglycerol + UDP in the cytosol. anteisopentadecanoyl-UDP-glucosyltransferase (monoglucosyl), encoded by U1I_RS08575. MetaNetX MNXR80532.
- Monoglucosyl-1,2 dianteisopentadecanoylglycerol + UDPglucose ⇌ Diglucosyl-1,2 dianteisopentadecanoylglycerol + proton + UDP in the cytosol. anteisopentadecanoyl-UDP-glucosyltransferase (diglucosyl), encoded by U1I_RS08575. MetaNetX MNXR80523.
- ATP + Coenzyme A + Pimelate → AMP + Pimeloyl-CoA + Diphosphate in the cytosol. 6-carboxyhexanoate-CoA ligase (EC 6.2.1.14), no gene assigned. MetaNetX MNXR1141.
- 1,2-Diacyl-sn-glycerol (didodecanoyl, n-C12:0) + ATP → ADP + proton + 1,2-didodecanoyl-sn-glycerol 3-phosphate in the cytosol. diacylglycerol kinase (n-C12:0) (EC 2.7.1.107), encoded by U1I_RS11275. MetaNetX MNXR94179.
- 1,2-Diacyl-sn-glycerol (ditetradecanoyl, n-C14:0) + ATP → ADP + proton + 1,2-ditetradecanoyl-sn-glycerol 3-phosphate in the cytosol. diacylglycerol kinase (n-C14:0) (EC 2.7.1.107), encoded by U1I_RS11275. MetaNetX MNXR94180.
- 1,2-Diacyl-sn-glycerol (ditetradec-7-enoyl, n-C14:1) + ATP → ADP + proton + 1,2-ditetradec-7-enoyl-sn-glycerol 3-phosphate in the cytosol. diacylglycerol kinase (n-C14:1) (EC 2.7.1.107), encoded by U1I_RS11275. MetaNetX MNXR94181.
- 1,2-Diacyl-sn-glycerol (dihexadecanoyl, n-C16:0) + ATP → ADP + proton + 1,2-dihexadecanoyl-sn-glycerol 3-phosphate in the cytosol. diacylglycerol kinase (n-C16:0) (EC 2.7.1.107), encoded by U1I_RS11275. MetaNetX MNXR82117.
- 1,2-Diacyl-sn-glycerol (dihexadec-9-enoyl, n-C16:1) + ATP → ADP + proton + 1,2-dihexadec-9-enoyl-sn-glycerol 3-phosphate in the cytosol. diacylglycerol kinase (n-C16:1) (EC 2.7.1.107), encoded by U1I_RS11275. MetaNetX MNXR94182.
- 1,2-Diacyl-sn-glycerol (dioctadecanoyl, n-C18:0) + ATP → ADP + proton + 1,2-dioctadecanoyl-sn-glycerol 3-phosphate in the cytosol. diacylglycerol kinase (n-C18:0) (EC 2.7.1.107), encoded by U1I_RS11275. MetaNetX MNXR94183.
- 1,2-Diacyl-sn-glycerol (dioctadec-11-enoyl, n-C18:1) + ATP → ADP + proton + 1,2-dioctadec-11-enoyl-sn-glycerol 3-phosphate in the cytosol. diacylglycerol kinase (n-C18:1) (EC 2.7.1.107), encoded by U1I_RS11275. MetaNetX MNXR94184.
- sn-Glycero-3-phosphocholine + Water → Choline + Glycerol 3-phosphate + proton in the cytosol. Glycerophosphodiester Phosphodiesterase (Glycerophosphocholine) (EC 3.1.4.2, 3.1.4.46), encoded by (U1I_RS17230 or U1I_RS09075) or (U1I_RS08295 or U1I_RS04850 or U1I_RS12010). Rhea 16064; KEGG R01030; MetaNetX MNXR100410.
- 1,2-Dianteisoheptadecanoyl-sn-glycerol + ATP → ADP + proton + 1,2-dianteisoheptadecanoyl-sn-glycerol 3-phosphate (14-methyl-hexadecanoyl, anteiso-C17) in the cytosol. anteisoheptadecanoyl-Diacylglycerol kinase (EC 2.7.1.107), encoded by U1I_RS11275. MetaNetX MNXR28711.
- 1,2-Dianteisopentadecanoyl-sn-glycerol + ATP → ADP + proton + 1,2-dianteisopentadecanoyl-sn-glycerol 3-phosphate (12-methyl-tetradecanoyl, anteiso-C15) in the cytosol. anteisopentadecanoyl-Diacylglycerol kinase (EC 2.7.1.107), encoded by U1I_RS11275. MetaNetX MNXR28714.
- 1,2-Diisoheptadecanoyl-sn-glycerol + ATP → ADP + proton + 1,2-diisoheptadecanoyl-sn-glycerol 3-phosphate (15-methyl-hexadecanoyl, iso-C17) in the cytosol. isoheptadecanoyl-Diacylglycerol kinase (EC 2.7.1.107), encoded by U1I_RS11275. MetaNetX MNXR28710.
- 1,2-Diisohexadecanoyl-sn-glycerol + ATP → ADP + proton + 1,2-diisohexadecanoyl-sn-glycerol 3-phosphate (14-methyl-pentadecanoyl, iso-C16) in the cytosol. isohexadecanoyl-Diacylglycerol kinase (EC 2.7.1.107), encoded by U1I_RS11275. MetaNetX MNXR28715.
- 1,2-Diisopentadecanoyl-sn-glycerol + ATP → ADP + proton + 1,2-diisopentadecanoyl-sn-glycerol 3-phosphate (13-methyl-tetradecanoyl, iso-C15) in the cytosol. isopentadecanoyl-Diacylglycerol kinase (EC 2.7.1.107), encoded by U1I_RS11275. MetaNetX MNXR28713.
- 1,2-Diisotetradecanoyl-sn-glycerol + ATP → ADP + proton + 1,2-diisotetradecanoyl-sn-glycerol 3-phosphate (12-methyl-tridecanoyl, iso-C14) in the cytosol. isotetradecanoyl-Diacylglycerol kinase (EC 2.7.1.107), encoded by U1I_RS11275. MetaNetX MNXR28712.
- 1-Acyl-sn-glycero-3-phosphoethanolamine (n-C12:0) + Water → laurate + sn-Glycero-3-phosphoethanolamine + proton in the cytosol. Lysophospholipase L1 (2-acylglycerophosphoethanolamine, n-C12:0) (EC 3.1.1.5), encoded by U1I_RS09980 or U1I_RS12220. MetaNetX MNXR94194.
- sn-Glycero-3-phosphoethanolamine + Water → Ethanolamine + Glycerol 3-phosphate + proton in the cytosol. Glycerophosphodiester phosphodiesterase (Glycerophosphoethanolamine) (EC 3.1.4.46), encoded by (U1I_RS09075 or U1I_RS17230) or (U1I_RS08295 or U1I_RS04850 or U1I_RS12010). MetaNetX MNXR2803.
- 1-Acyl-sn-glycero-3-phosphoethanolamine (n-C14:0) + Water → sn-Glycero-3-phosphoethanolamine + proton + tetradecanoate (n-C14:0) in the cytosol. Lysophospholipase L1 (2-acylglycerophosphoethanolamine, n-C14:0) (EC 3.1.1.5), encoded by U1I_RS09980 or U1I_RS12220. MetaNetX MNXR3277.
- 1-Acyl-sn-glycero-3-phosphoethanolamine (n-C14:1) + Water → sn-Glycero-3-phosphoethanolamine + proton + tetradecenoate (n-C14:1) in the cytosol. Lysophospholipase L1 (2-acylglycerophosphoethanolamine, n-C14:1) (EC 3.1.1.5), encoded by U1I_RS09980 or U1I_RS12220. MetaNetX MNXR94195.
- 1-Acyl-sn-glycero-3-phosphoethanolamine (n-C16:0) + Water → sn-Glycero-3-phosphoethanolamine + proton + Hexadecanoate (n-C16:0) in the cytosol. Lysophospholipase L1 (2-acylglycerophosphoethanolamine, n-C16:0) (EC 3.1.1.5), encoded by U1I_RS09980 or U1I_RS12220. MetaNetX MNXR3279.
- 1-Acyl-sn-glycero-3-phosphoethanolamine (n-C16:1) + Water → sn-Glycero-3-phosphoethanolamine + proton + Hexadecenoate (n-C16:1) in the cytosol. Lysophospholipase L1 (2-acylglycerophosphoethanolamine, n-C16:1) (EC 3.1.1.5), encoded by U1I_RS12220 or U1I_RS09980. MetaNetX MNXR94196.
- 1-Acyl-sn-glycero-3-phosphoethanolamine (n-C18:0) + Water → sn-Glycero-3-phosphoethanolamine + proton + octadecanoate (n-C18:0) in the cytosol. Lysophospholipase L1 (2-acylglycerophosphoethanolamine, n-C18:0) (EC 3.1.1.5), encoded by U1I_RS09980 or U1I_RS12220. MetaNetX MNXR80382.
- 1-Acyl-sn-glycero-3-phosphoethanolamine (n-C18:1) + Water → sn-Glycero-3-phosphoethanolamine + proton + octadecenoate (n-C18:1) in the cytosol. Lysophospholipase L1 (2-acylglycerophosphoethanolamine, n-C18:1) (EC 3.1.1.5), encoded by U1I_RS12220 or U1I_RS09980. MetaNetX MNXR80383.
- 1-Acyl-sn-glycero-3-phosphoglycerol (n-C12:0) + Water → laurate + Glycerophosphoglycerol + proton in the cytosol. Lysophospholipase L1 (2-acylglycerophosphoglycerol, n-C12:0) (EC 3.1.1.5), encoded by U1I_RS12220 or U1I_RS09980. MetaNetX MNXR94197.
- Glycerophosphoglycerol + Water → Glycerol 3-phosphate + Glycerol + proton in the cytosol. Glycerophosphodiester phosphodiesterase (Glycerophosphoglycerol) (EC 3.1.4.46), encoded by (U1I_RS17230 or U1I_RS09075) or (U1I_RS04850 or U1I_RS08295 or U1I_RS12010). MetaNetX MNXR69183.
- 1-Acyl-sn-glycero-3-phosphoglycerol (n-C14:0) + Water → Glycerophosphoglycerol + proton + tetradecanoate (n-C14:0) in the cytosol. Lysophospholipase L1 (2-acylglycerophosphoglycerol, n-C14:0) (EC 3.1.1.5), encoded by U1I_RS09980 or U1I_RS12220. MetaNetX MNXR94198.
- 1-Acyl-sn-glycero-3-phosphoglycerol (n-C14:1) + Water → Glycerophosphoglycerol + proton + tetradecenoate (n-C14:1) in the cytosol. Lysophospholipase L1 (2-acylglycerophosphoglycerol, n-C14:1) (EC 3.1.1.5), encoded by U1I_RS12220 or U1I_RS09980. MetaNetX MNXR94199.
- 1-Acyl-sn-glycero-3-phosphoglycerol (n-C16:0) + Water → Glycerophosphoglycerol + proton + Hexadecanoate (n-C16:0) in the cytosol. Lysophospholipase L1 (2-acylglycerophosphoglycerol, n-C16:0) (EC 3.1.1.5), encoded by U1I_RS12220 or U1I_RS09980. MetaNetX MNXR94200.
- 1-Acyl-sn-glycero-3-phosphoglycerol (n-C16:1) + Water → Glycerophosphoglycerol + proton + Hexadecenoate (n-C16:1) in the cytosol. Lysophospholipase L1 (2-acylglycerophosphoglycerol, n-C16:1) (EC 3.1.1.5), encoded by U1I_RS09980 or U1I_RS12220. MetaNetX MNXR94201.
- 1-Acyl-sn-glycero-3-phosphoglycerol (n-C18:0) + Water → Glycerophosphoglycerol + proton + octadecanoate (n-C18:0) in the cytosol. Lysophospholipase L1 (2-acylglycerophosphoglycerol, n-C18:0) (EC 3.1.1.5), encoded by U1I_RS12220 or U1I_RS09980. MetaNetX MNXR94202.
- 1-Acyl-sn-glycero-3-phosphoglycerol (n-C18:1) + Water → Glycerophosphoglycerol + proton + octadecenoate (n-C18:1) in the cytosol. Lysophospholipase L1 (2-acylglycerophosphoglycerol, n-C18:1) (EC 3.1.1.5), encoded by U1I_RS12220 or U1I_RS09980. MetaNetX MNXR69346.
- 2-dodecanoyl-sn-glycerol 3-phosphate + Water → laurate + Glycerol 3-phosphate + 2 proton in the cytosol. Lysophospholipase L2 (2-acylglycerophosphotidate, n-C12:0) (EC 3.1.1.5), encoded by U1I_RS09980 or U1I_RS12220. MetaNetX MNXR69347.
- 2-tetradecanoyl-sn-glycerol 3-phosphate + Water → Glycerol 3-phosphate + 2 proton + tetradecanoate (n-C14:0) in the cytosol. Lysophospholipase L2 (2-acylglycerophosphotidate, n-C14:0) (EC 3.1.1.5), encoded by U1I_RS09980 or U1I_RS12220. MetaNetX MNXR69348.
- 2-tetradec-7-enoyl-sn-glycerol 3-phosphate + Water → Glycerol 3-phosphate + 2 proton + tetradecenoate (n-C14:1) in the cytosol. Lysophospholipase L2 (2-acylglycerophosphotidate, n-C14:1) (EC 3.1.1.5), encoded by U1I_RS12220 or U1I_RS09980. MetaNetX MNXR69349.
- 2-hexadecanoyl-sn-glycerol 3-phosphate + Water → Glycerol 3-phosphate + 2 proton + Hexadecanoate (n-C16:0) in the cytosol. Lysophospholipase L2 (2-acylglycerophosphotidate, n-C16:0) (EC 3.1.1.5), encoded by U1I_RS12220 or U1I_RS09980. MetaNetX MNXR83224.
- 2-hexadec-9-enoyl-sn-glycerol 3-phosphate + Water → Glycerol 3-phosphate + 2 proton + Hexadecenoate (n-C16:1) in the cytosol. Lysophospholipase L2 (2-acylglycerophosphotidate, n-C16:1) (EC 3.1.1.5), encoded by U1I_RS09980 or U1I_RS12220. MetaNetX MNXR80385.
- 2-octadecanoyl-sn-glycerol 3-phosphate + Water → Glycerol 3-phosphate + 2 proton + octadecanoate (n-C18:0) in the cytosol. Lysophospholipase L2 (2-acylglycerophosphotidate, n-C18:0) (EC 3.1.1.5), encoded by U1I_RS12220 or U1I_RS09980. MetaNetX MNXR83225.
- 2-octadec-11-enoyl-sn-glycerol 3-phosphate + Water → Glycerol 3-phosphate + 2 proton + octadecenoate (n-C18:1) in the cytosol. Lysophospholipase L2 (2-acylglycerophosphotidate, n-C18:1) (EC 3.1.1.5), encoded by U1I_RS09980 or U1I_RS12220. MetaNetX MNXR69352.
- 2-Acyl-sn-glycero-3-phosphoethanolamine (n-C12:0) + Water → laurate + sn-Glycero-3-phosphoethanolamine + proton in the cytosol. Lysophospholipase L2 (2-acylglycerophosphoethanolamine, n-C12:0) (EC 3.1.1.5), encoded by U1I_RS12220 or U1I_RS09980. MetaNetX MNXR94217.
- 2-Acyl-sn-glycero-3-phosphoethanolamine (n-C14:0) + Water → sn-Glycero-3-phosphoethanolamine + proton + tetradecanoate (n-C14:0) in the cytosol. Lysophospholipase L2 (2-acylglycerophosphoethanolamine, n-C14:0) (EC 3.1.1.5), encoded by U1I_RS09980 or U1I_RS12220. MetaNetX MNXR3312.
- 2-Acyl-sn-glycero-3-phosphoethanolamine (n-C14:1) + Water → sn-Glycero-3-phosphoethanolamine + proton + tetradecenoate (n-C14:1) in the cytosol. Lysophospholipase L2 (2-acylglycerophosphoethanolamine, n-C14:1) (EC 3.1.1.5), encoded by U1I_RS12220 or U1I_RS09980. MetaNetX MNXR94218.
- 2-Acyl-sn-glycero-3-phosphoethanolamine (n-C16:0) + Water → sn-Glycero-3-phosphoethanolamine + proton + Hexadecanoate (n-C16:0) in the cytosol. Lysophospholipase L2 (2-acylglycerophosphoethanolamine, n-C16:0) (EC 3.1.1.5), encoded by U1I_RS09980 or U1I_RS12220. MetaNetX MNXR69370.
- 2-Acyl-sn-glycero-3-phosphoethanolamine (n-C16:1) + Water → sn-Glycero-3-phosphoethanolamine + proton + Hexadecenoate (n-C16:1) in the cytosol. Lysophospholipase L2 (2-acylglycerophosphoethanolamine, n-C16:1) (EC 3.1.1.5), encoded by U1I_RS12220 or U1I_RS09980. MetaNetX MNXR94219.
- 2-Acyl-sn-glycero-3-phosphoethanolamine (n-C18:0) + Water → sn-Glycero-3-phosphoethanolamine + proton + octadecanoate (n-C18:0) in the cytosol. Lysophospholipase L2 (2-acylglycerophosphoethanolamine, n-C18:0) (EC 3.1.1.5), encoded by U1I_RS12220 or U1I_RS09980. MetaNetX MNXR69371.
- 2-Acyl-sn-glycero-3-phosphoethanolamine (n-C18:1) + Water → sn-Glycero-3-phosphoethanolamine + proton + octadecenoate (n-C18:1) in the cytosol. Lysophospholipase L2 (2-acylglycerophosphoethanolamine, n-C18:1) (EC 3.1.1.5), encoded by U1I_RS09980 or U1I_RS12220. MetaNetX MNXR94220.
- 2-Acyl-sn-glycero-3-phosphoglycerol (n-C12:0) + Water → laurate + Glycerophosphoglycerol + proton in the cytosol. Lysophospholipase L2 (2-acylglycerophosphoglycerol, n-C12:0) (EC 3.1.1.5), encoded by U1I_RS12220 or U1I_RS09980. MetaNetX MNXR94221.
- 2-Acyl-sn-glycero-3-phosphoglycerol (n-C14:0) + Water → Glycerophosphoglycerol + proton + tetradecanoate (n-C14:0) in the cytosol. Lysophospholipase L2 (2-acylglycerophosphoglycerol, n-C14:0) (EC 3.1.1.5), encoded by U1I_RS09980 or U1I_RS12220. MetaNetX MNXR94222.
- 2-Acyl-sn-glycero-3-phosphoglycerol (n-C14:1) + Water → Glycerophosphoglycerol + proton + tetradecenoate (n-C14:1) in the cytosol. Lysophospholipase L2 (2-acylglycerophosphoglycerol, n-C14:1) (EC 3.1.1.5), encoded by U1I_RS12220 or U1I_RS09980. MetaNetX MNXR94223.
- 2-Acyl-sn-glycero-3-phosphoglycerol (n-C16:0) + Water → Glycerophosphoglycerol + proton + Hexadecanoate (n-C16:0) in the cytosol. Lysophospholipase L2 (2-acylglycerophosphoglycerol, n-C16:0) (EC 3.1.1.5), encoded by U1I_RS12220 or U1I_RS09980. MetaNetX MNXR94224.
- 2-Acyl-sn-glycero-3-phosphoglycerol (n-C16:1) + Water → Glycerophosphoglycerol + proton + Hexadecenoate (n-C16:1) in the cytosol. Lysophospholipase L2 (2-acylglycerophosphoglycerol, n-C16:1) (EC 3.1.1.5), encoded by U1I_RS09980 or U1I_RS12220. MetaNetX MNXR94225.
- 2-Acyl-sn-glycero-3-phosphoglycerol (n-C18:0) + Water → Glycerophosphoglycerol + proton + octadecanoate (n-C18:0) in the cytosol. Lysophospholipase L2 (2-acylglycerophosphoglycerol, n-C18:0) (EC 3.1.1.5), encoded by U1I_RS09980 or U1I_RS12220. MetaNetX MNXR94226.
- 2-Acyl-sn-glycero-3-phosphoglycerol (n-C18:1) + Water → Glycerophosphoglycerol + proton + octadecenoate (n-C18:1) in the cytosol. Lysophospholipase L2 (2-acylglycerophosphoglycerol, n-C18:1) (EC 3.1.1.5), encoded by U1I_RS12220 or U1I_RS09980. MetaNetX MNXR94227.

Subsystem: Glycerophospholipid metabolism